De Novo Triacylglycerol Biosynthesis TG(24:0/22:2(13Z,16Z)/22:4(7Z,10Z,13Z,16Z)) (SMP0020463, PW021338)

Organism: Homo sapiens
Category: Metabolic

Description
A triglyceride (TG, triacylglycerol, TAG, or triacylglyceride) is an ester derived from glycerol and three fatty acids. Triglycerides are the main constituents of body fat in humans and other animals, as well as vegetable fat. They are also present in the blood to enable the bidirectional transference of adipose fat and blood glucose from the liver, and are a major component of human skin oils. (Wikipedia) De novo biosynthesis of triglycerides is also known as the phosphatidic acid pathway, and it is mainly associated with the liver and adipose tissue. All membrane-localized enzymes are coloured dark green in the image. First, dihydroxyacetone phosphate (or glycerone phosphate) from glycolysis is used by the cytosolic enzyme glycerol-3-phosphate dehydrogenase [NAD(+)] to synthesize sn-glycerol 3-phosphate. Second, the mitochondrial outer membrane enzyme glycerol-3-phosphate acyltransferase esterifies an acyl-group to the sn-1 position of sn-glycerol 3-phosphate to form 1-acyl-sn-glycerol 3-phosphate (lysophosphatidic acid or LPA). The next three steps are localized to the endoplasmic reticulum membrane. The enzyme 1-acyl-sn-glycerol-3-phosphate acyltransferase converts LPA into phosphatidic acid (1,2-diacyl-sn-glycerol 3-phosphate) by esterifying an acyl-group to the sn-2 position of the glycerol backbone. Next, magnesium-dependent phosphatidate phosphatase catalyzes the conversion of phosphatidic acid into diacylglycerol. Last, the enzyme diacylglycerol O-acyltransferase synthesizes triacylglycerol from diacylglycerol and a fatty acyl-CoA.

Reactions and transport
1. NADH + Dihydroxyacetone phosphate + Hydrogen Ion => NAD + Glycerol 3-phosphate; catalysed by Glycerol-3-phosphate dehydrogenase [NAD(+)], cytoplasmic (GPD1)
2. Tetracosanoyl-CoA + Glycerol 3-phosphate => Coenzyme A + LPA(24:0/0:0); catalysed by Glycerol-3-phosphate acyltransferase 1, mitochondrial (GPAM)
3. LPA(24:0/0:0) + Docosadienoyl-CoA => Coenzyme A + PA(24:0/22:2(13Z,16Z)); catalysed by 1-acyl-sn-glycerol-3-phosphate acyltransferase alpha (AGPAT1)
4. Water + PA(24:0/22:2(13Z,16Z)) => DG(24:0/22:2(13Z,16Z)/0:0) + Phosphate; catalysed by Phosphatidate phosphatase LPIN1 (LPIN1)
5. DG(24:0/22:2(13Z,16Z)/0:0) + Adrenoyl-CoA => Coenzyme A + TG(24:0/22:2(13Z,16Z)/22:4(7Z,10Z,13Z,16Z)); catalysed by Diacylglycerol O-acyltransferase 1 (DGAT1)

Linked pathways
Glycolysis via Dihydroxyacetone phosphate

Proteins
Glycerol-3-phosphate acyltransferase 1, mitochondrial (GPAM, Q9HCL2); Glycerol-3-phosphate dehydrogenase [NAD(+)], cytoplasmic (GPD1, P21695); 1-acyl-sn-glycerol-3-phosphate acyltransferase alpha (AGPAT1, Q99943); Diacylglycerol O-acyltransferase 1 (DGAT1, O75907); Phosphatidate phosphatase LPIN1 (LPIN1, Q14693)

Metabolites
Adrenoyl-CoA; Coenzyme A; DG(24:0/22:2(13Z,16Z)/0:0); Dihydroxyacetone phosphate; Docosadienoyl-CoA; Glycerol 3-phosphate; Hydrogen Ion; LPA(24:0/0:0); NAD; NADH; PA(24:0/22:2(13Z,16Z)); Phosphate; TG(24:0/22:2(13Z,16Z)/22:4(7Z,10Z,13Z,16Z)); Tetracosanoyl-CoA; Water

References
PMID 18238778, PMID 21873652, PMID 16214399, PMID 8944226, PMID 24549054, PMID 7772607, PMID 14702039, PMID 17974005